Beta-alanine metabolism in Streptococcus agalactiae CCUG 47293
Subsystem of AGORA2 Streptococcus agalactiae CCUG 47293, a genome-scale metabolic model of Streptococcus agalactiae CCUG 47293, version 2.01. It holds 7 reactions and 11 genes.

reaction | equation | compartment | EC | gene rule | PMID
ABUTD: Aminobutyraldehyde Dehydrogenase | 4-Aminobutanal + Water + Nicotinamide adenine dinucleotide => 4-Aminobutanoate + 2 proton + Nicotinamide adenine dinucleotide - reduced | cytosol | 1.2.1.-, 1.2.1.19, 1.2.1.3 | WP_000323650.1 or (WP_000542450.1 or SAG0076_RS115855) | -
ABUTR: 4-Aminobutyraldehyde:nad[c]+ oxidoreductase | 4-Aminobutanal + Water + Nicotinamide adenine dinucleotide phosphate <=> 4-Aminobutanoate + 2 proton + Nicotinamide adenine dinucleotide phosphate - reduced | cytosol | 1.2.1.3 | WP_000323650.1 | -
BACOAAL: beta-Alanyl-CoA cmmonia-lyase | beta-Alanyl-CoA <=> proton + Ammonium + acryloyl-CoA(4-) | cytosol | - | WP_000164574.1 or SAG0076_RS117940 | -
BAMHH: beta-Alanyl-N(pai)-methyl-L-histidine hydrolase | Anserine + Water <=> 3-Methylhistidine + beta-alanine | cytosol | - | SAG0076_RS112480 | -
CEBALAOR: N-(D-1-carboxyethyl)-beta-alanine:NAD+ oxidoreductase(beta-alanine-forming) | beta-Alanopine + Water + Nicotinamide adenine dinucleotide <=> beta-alanine + proton + Nicotinamide adenine dinucleotide - reduced + Pyruvate | cytosol | - | QOR44_RS06445 [WP_000166043.1] or WP_000358401.1 or SAG0076_RS117310 | -
NABALAAH: N-Acetyl-beta-alanine amidohydrolase | Water + N-Acetyl-beta-alanine <=> Acetate + beta-alanine | cytosol | - | SAG0076_RS118125 or nagA [WP_000170470.1] | -
BAMPPALDOX: Beta-Aminopropion Aldehyde:NAD+ Oxidoreductase | beta-Aminopropion aldehyde + Water + Nicotinamide adenine dinucleotide => beta-alanine + 2 proton + Nicotinamide adenine dinucleotide - reduced | cytosol | - | WP_000323650.1 | -

Genes: WP_000323650.1, WP_000542450.1, SAG0076_RS115855, WP_000164574.1, SAG0076_RS117940, SAG0076_RS112480, QOR44_RS06445, WP_000358401.1, SAG0076_RS117310, SAG0076_RS118125, nagA